# Secondary bile acid biosynthesis - Bradyrhizobium sp. CCGE-LA001
KEGG pathway brc00121
Organism: Bradyrhizobium sp. CCGE-LA001 (Prokaryotes > Bacteria > Alphaproteobacteria > Bradyrhizobium)
Genes are placed on KEGG's reference pathway by orthology. The organism may not use every step.
Only part of this genome's gene assignments is listed here.
Class: Metabolism > Lipid metabolism

[Genes]
BCCGELA001_03190: acid--CoA ligase [K15868; EC 6.2.1.7]
